Pyrimidine metabolism - Alteromonas sp. D210916BOD_24
KEGG pathway altd00240
Organism: Alteromonas sp. D210916BOD_24 (Prokaryotes > Bacteria > other Gammaproteobacteria > Alteromonas)
The steps and any description are KEGG's general ones. This genome's genes are matched to them by orthology.
Only part of this genome's gene assignments is listed here.
Class: Metabolism > Nucleotide metabolism

Pyrimidine ribonucleotide biosynthesis, UMP => UDP/UTP,CDP/CTP (module M00052, complete in this genome)
1) UMP <=> UDP. ATP + UMP <=> ADP + UDP (R00158, EC 2.7.4.22). Catalysed by uridylate kinase: pyrH (D210916_23720).
2) UDP <=> UTP. ATP + UDP <=> ADP + UTP (R00156, EC 2.7.4.6). Catalysed by nucleoside-diphosphate kinase: ndk (D210916_08510).
3) UTP => CTP. ATP + UTP + Ammonia <=> ADP + Orthophosphate + CTP (R00571, EC 6.3.4.2). Catalysed by CTP synthase: pyrG (D210916_05800). Alternatively: ATP + UTP + L-Glutamine + H2O <=> ADP + Orthophosphate + CTP + L-Glutamate (R00573, EC 6.3.4.2). Catalysed by CTP synthase: pyrG.
4) CTP <=> CDP. ATP + CDP <=> ADP + CTP (R00570, EC 2.7.4.6). Catalysed by nucleoside-diphosphate kinase: ndk.

De novo pyrimidine biosynthesis, glutamine (+ PRPP) => UMP (module M00051, partly present)
1) L-Glutamine => Carbamoyl phosphate. 2 ATP + L-Glutamine + HCO3- + H2O <=> 2 ADP + Orthophosphate + L-Glutamate + Carbamoyl phosphate (R00575, EC 6.3.5.5). Catalysed by carbamoyl-phosphate synthase large subunit: carB (D210916_19470); carbamoyl-phosphate synthase small subunit: carA (D210916_19480).
2) Carbamoyl phosphate => N-Carbamoyl-L-aspartate. Reaction R01397.
3) N-Carbamoyl-L-aspartate <=> (S)-Dihydroorotate. (S)-Dihydroorotate + H2O <=> N-Carbamoyl-L-aspartate (R01993, EC 3.5.2.3). Catalysed by dihydroorotase: pyrC (D210916_29070).
4) (S)-Dihydroorotate <=> Orotate. (S)-Dihydroorotate + Quinone <=> Orotate + Hydroquinone (R01868, EC 1.3.5.2). Catalysed by dihydroorotate dehydrogenase: pyrD (D210916_15120).
5) Orotate + 5-Phospho-alpha-D-ribose 1-diphosphate <=> Orotidine 5'-phosphate. Orotidine 5'-phosphate + Diphosphate <=> Orotate + 5-Phospho-alpha-D-ribose 1-diphosphate (R01870, EC 2.4.2.10). Catalysed by orotate phosphoribosyltransferase: pyrE (D210916_32180).
6) Orotidine 5'-phosphate => UMP. Orotidine 5'-phosphate <=> UMP + CO2 (R00965, EC 4.1.1.23). Catalysed by orotidine-5'-phosphate decarboxylase: pyrF (D210916_15930).

Deoxyribonucleotide biosynthesis, ADP/GDP/CDP/UDP => dATP/dGTP/dCTP/dUTP (module M00053, partly present)
1) ADP => dADP. dADP + Thioredoxin disulfide + H2O <=> Thioredoxin + ADP (R02017, EC 1.17.4.1). Catalysed by ribonucleoside-diphosphate reductase alpha chain: nrdA (D210916_16050).
2) dADP => dATP. ATP + dADP <=> ADP + dATP (R01137, EC 2.7.4.6). Catalysed by nucleoside-diphosphate kinase: ndk.
3) New starting compound: GDP => dGDP. dGDP + Thioredoxin disulfide + H2O <=> GDP + Thioredoxin (R02019, EC 1.17.4.1). Catalysed by ribonucleoside-diphosphate reductase alpha chain: nrdA.
4) dGDP => dGTP. ATP + dGDP <=> ADP + dGTP (R01857, EC 2.7.4.6). Catalysed by nucleoside-diphosphate kinase: ndk.
5) New starting compound: CDP => dCDP. dCDP + Thioredoxin disulfide + H2O <=> Thioredoxin + CDP (R02024, EC 1.17.4.1). Catalysed by ribonucleoside-diphosphate reductase alpha chain: nrdA.
6) dCDP <=> dCTP. ATP + dCDP <=> ADP + dCTP (R02326, EC 2.7.4.6). Catalysed by nucleoside-diphosphate kinase: ndk.
7) New starting compound: UDP => dUDP. dUDP + Thioredoxin disulfide + H2O <=> Thioredoxin + UDP (R02018, EC 1.17.4.1). Catalysed by ribonucleoside-diphosphate reductase alpha chain: nrdA.
8) dUDP <=> dUTP. ATP + dUDP <=> ADP + dUTP (R02331, EC 2.7.4.6). Catalysed by nucleoside-diphosphate kinase: ndk.

Further reactions
- dTMP => dTDP. ATP + dTMP <=> ADP + dTDP (R02094, EC 2.7.4.9). Catalysed by dTMP kinase: tmk (D210916_17100).
- dTDP <=> dTTP. ATP + dTDP <=> ADP + dTTP (R02093, EC 2.7.4.6). Catalysed by nucleoside-diphosphate kinase: ndk.
- Uracil => UMP. UMP + Diphosphate <=> Uracil + 5-Phospho-alpha-D-ribose 1-diphosphate (R00966, EC 2.4.2.9). Catalysed by uracil phosphoribosyltransferase: upp (D210916_07650).
- Uridine => UMP. ATP + Uridine <=> ADP + UMP (R00964, EC 2.7.1.48). Catalysed by uridine kinase: udk (D210916_26950).
- UMP => Uracil. UMP + H2O <=> Uracil + D-Ribose 5-phosphate (R12955, EC 3.2.2.10). Catalysed by pyrimidine/purine-5'-nucleotide nucleosidase: ppnN (D210916_23930).
- Uridine => UMP. UTP + Uridine <=> UDP + UMP (R00967). Catalysed by uridine kinase: udk.
- Uridine => UMP. GTP + Uridine <=> GDP + UMP (R00968, EC 2.7.1.48). Catalysed by uridine kinase: udk.
- Uridine => UMP. ITP + Uridine <=> IDP + UMP (R00970). Catalysed by uridine kinase: udk.
- Uridine => UMP. dGTP + Uridine <=> dGDP + UMP (R01880). Catalysed by uridine kinase: udk.
- Uridine => UMP. dTTP + Uridine <=> dTDP + UMP (R02097). Catalysed by uridine kinase: udk.
- Uridine => UMP. dCTP + Uridine <=> dCDP + UMP (R02327). Catalysed by uridine kinase: udk.
- Uridine => UMP. dUTP + Uridine <=> dUDP + UMP (R02332). Catalysed by uridine kinase: udk.
- dUMP => dUDP. ATP + dUMP <=> ADP + dUDP (R02098, EC 2.7.4.9). Catalysed by dTMP kinase: tmk.
- dUMP => Deoxyuridine. dUMP + H2O <=> Deoxyuridine + Orthophosphate (R02102, EC 3.1.3.89). Catalysed by 5'-deoxynucleotidase: yfbR_1 (D210916_11850), yfbR_2 (D210916_16980).
- dTMP => Thymidine. dTMP + H2O <=> Thymidine + Orthophosphate (R01569, EC 3.1.3.89). Catalysed by 5'-deoxynucleotidase: yfbR_1, yfbR_2.
- dTMP => Thymine. dTMP + H2O <=> Thymine + 2-Deoxy-D-ribose 1-phosphate (R12956, EC 3.2.2.10). Catalysed by pyrimidine/purine-5'-nucleotide nucleosidase: ppnN.
- dTTP => dTMP. dTTP + H2O <=> dTMP + Diphosphate (R11323, EC 3.6.1.9). Catalysed by nucleoside triphosphate diphosphatase: mazG (D210916_04050).
- UTP => UMP. UTP + H2O <=> UMP + Diphosphate (R00662, EC 3.6.1.9). Catalysed by nucleoside triphosphate diphosphatase: mazG.
- CTP => CMP. CTP + H2O <=> CMP + Diphosphate (R00515, EC 3.6.1.9). Catalysed by nucleoside triphosphate diphosphatase: mazG.
- CMP => Cytosine. CMP + H2O <=> Cytosine + D-Ribose 5-phosphate (R00510, EC 3.2.2.10). Catalysed by pyrimidine/purine-5'-nucleotide nucleosidase: ppnN.
- Cytidine => CMP. ATP + Cytidine <=> ADP + CMP (R00513, EC 2.7.1.48). Catalysed by uridine kinase: udk.
- Cytidine => CMP. UTP + Cytidine <=> UDP + CMP (R00516). Catalysed by uridine kinase: udk.
- CMP <=> CDP. ATP + CMP <=> ADP + CDP (R00512, EC 2.7.4.25). Catalysed by CMP/dCMP kinase: cmk (D210916_15990).
- dCMP => Deoxycytidine. dCMP + H2O <=> Deoxycytidine + Orthophosphate (R01664, EC 3.1.3.89). Catalysed by 5'-deoxynucleotidase: yfbR_1, yfbR_2.
- dCMP <=> dCDP. ATP + dCMP <=> ADP + dCDP (R01665, EC 2.7.4.25). Catalysed by CMP/dCMP kinase: cmk.
- 2'-Deoxy-5-hydroxymethylcytidine-5'-diphosphate => 2'-Deoxy-5-hydroxymethylcytidine-5'-triphosphate. 2'-Deoxy-5-hydroxymethylcytidine-5'-diphosphate + ATP <=> 2'-Deoxy-5-hydroxymethylcytidine-5'-triphosphate + ADP (R00139, EC 2.7.4.6). Catalysed by nucleoside-diphosphate kinase: ndk.
- dCTP => dUTP. dCTP + H2O <=> dUTP + Ammonia (R02325, EC 3.5.4.13). Catalysed by dCTP deaminase: dcd (D210916_10790).
- Cytidine => CMP. GTP + Cytidine <=> GDP + CMP (R00517, EC 2.7.1.48). Catalysed by uridine kinase: udk.
- Cytidine => CMP. dATP + Cytidine <=> dADP + CMP (R01548). Catalysed by uridine kinase: udk.
- Cytidine => CMP. dGTP + Cytidine <=> dGDP + CMP (R02091). Catalysed by uridine kinase: udk.
- Cytidine => CMP. dCTP + Cytidine <=> dCDP + CMP (R02371). Catalysed by uridine kinase: udk.
- Cytidine => CMP. dUTP + Cytidine <=> dUDP + CMP (R02372). Catalysed by uridine kinase: udk.

Modules complete in this genome
- Pyrimidine ribonucleotide biosynthesis, UMP => UDP/UTP,CDP/CTP (M00052)
